One subsystem of Generated by homology with MetaCyc database (JunGeng/Microbiota-D3), a genome-scale metabolic model of Bacteroides xylanisolvens: 7 reactions and 8 genes.

- 2-phospho-D-glycerate <=> 3-phospho-D-glycerate in the system. 2,3-bisphosphoglycerate-independent phosphoglycerate mutase;2,3-bisphosphoglycerate-dependent phosphoglycerate mutase;cofactor-independent phosphoglycerate mutase (EC 5.4.2.12), encoded by WP_008024100.1 or WP_118407184.1.
- ATP + 3-phospho-D-glycerate <=> ADP + 3-phospho-D-glyceroyl-phosphate in the system. phosphoglycerate kinase;3-phosphoglycerate kinase (EC 2.7.2.3), encoded by INE92_RS11540 [WP_004300866.1].
- D-glyceraldehyde 3-phosphate + NAD+ + phosphate <=> 3-phospho-D-glyceroyl-phosphate + NADH + H+ in the system. glyceraldehyde-3-phosphate dehydrogenase;NAD-dependent glyceraldehyde-3-phosphate dehydrogenase;NAD+-dependent glyceraldehyde-3-phosphate dehydrogenase;glyceraldehyde 3-phosphate dehydrogenase (EC 1.2.1.12), encoded by gap [WP_004316172.1].
- D-erythrose 4-phosphate + D-xylulose 5-phosphate <=> beta-D-fructofuranose 6-phosphate + D-glyceraldehyde 3-phosphate in the system. transketolase;D-fructose 6-phosphate:D-glyceraldehyde-3-phosphate glycolaldehydetransferase (EC 2.2.1.1), encoded by INE92_RS03805 [WP_008774882.1].
- 2-phospho-D-glycerate <=> phosphoenolpyruvate + H2O in the system. enolase;phosphoglycerate enolase;phosphopyruvate hydratase (EC 4.2.1.11), encoded by WP_141409022.1.
- ADP + phosphoenolpyruvate + H+ => ATP + pyruvate in the system. pyruvate kinase (EC 2.7.1.40), encoded by WP_004317152.1.
- NADH + H+ + pyruvate => (R)-lactate + NAD+ in the system. D-lactate dehydrogenase (EC 1.1.1.28), encoded by WP_074705499.1.

Subsystem: superpathway of glucose and xylose degradation